KBase model GCF_000757825.1: Reactions with no subsystem (part 1 of 2)
Organism: Cedecea neteri
224 reactions and 212 genes.

- ATP + CoA + fa6 → PPi + AMP + fa6coa in the cytosol. FACOAL160(ISO) (EC 6.2.1.3), encoded by JT31_RS21785.
- fa6coa + 1-isohexadecanoyl-sn-glycerol 3-phosphate → CoA + H+ + 1,2-diisohexadecanoyl-sn-glycerol 3-phosphate in the cytosol. isohexadecanoyl-1-acylglycerol-3-phosphate O-acyltransferase (EC 2.3.1.51), encoded by JT31_RS15265.
- CTP + 1,2-diisohexadecanoyl-sn-glycerol 3-phosphate ⇌ PPi + H+ + CDP-1,2-diisohexadecanoylglycerol in the cytosol. isohexadecanoyl-phosphatidate cytidylyltransferase (EC 2.7.7.41), encoded by JT31_RS08205.
- L-Serine + CDP-1,2-diisohexadecanoylglycerol → CMP + 2 H+ + Diisohexadecanoylphosphatidylserine in the cytosol. isohexadecanoyl-CDPdiacylglycerol-serine O-phosphatidyltransferase (EC 2.7.8.8), encoded by JT31_RS16990.
- 2 H+ + Diisohexadecanoylphosphatidylserine ⇌ CO2 + Diisohexadecanoylphosphatidylethanolamine in the cytosol. isohexadecanoyl-phosphatidylserine decarboxylase (EC 4.1.1.65), encoded by JT31_RS09935.
- Glycerol-3-phosphate + CDP-1,2-diisohexadecanoylglycerol ⇌ CMP + Diisohexadecanoylphosphatidylglycerophosphate in the cytosol. isohexadecanoyl-CDPdiacylglycerol:sn-glycerol-3-phosphate 3-phosphatidyltransferase (EC 2.7.8.5), encoded by JT31_RS20885.
- H2O + Diisohexadecanoylphosphatidylglycerophosphate → Phosphate + H+ + Diisohexadecanoylphosphatidylglycerol in the cytosol. isohexadecanoyl-Phosphatidylglycerophosphate phosphohydrolase (EC 3.1.3.27), encoded by JT31_RS00140.
- 2 Diisohexadecanoylphosphatidylglycerol ⇌ Glycerol + Isohexadecanoylcardiolipin (B. subtilis) in the cytosol. isohexadecanoyl-cardiolipin synthase, encoded by JT31_RS22555.
- 2 Phosphatidylglycerol dioctadecanoyl ⇌ Glycerol + Stearoylcardiolipin (B. subtilis) in the cytosol. stearoyl-cardiolipin synthase, encoded by JT31_RS22555.
- 2 Diisoheptadecanoylphosphatidylglycerol ⇌ Glycerol + Isoheptadecanoylcardiolipin (B. subtilis) in the cytosol. isoheptadecanoyl-cardiolipin synthase, encoded by JT31_RS22555.
- 2 Dianteisoheptadecanoylphosphatidylglycerol ⇌ Glycerol + Anteisoheptadecanoylcardiolipin (B. subtilis) in the cytosol. anteisoheptadecanoyl-cardiolipin synthase, encoded by JT31_RS22555.
- 2 Phosphatidylglycerol ditetradecanoyl ⇌ Glycerol + Myristoylcardiolipin (B. subtilis) in the cytosol. myristoyl-cardiolipin synthase, encoded by JT31_RS22555.
- 2 Diisopentadecanoylphosphatidylglycerol ⇌ Glycerol + Isopentadecanoylcardiolipin (B. subtilis) in the cytosol. isopentadecanoyl-cardiolipin synthase, encoded by JT31_RS22555.
- 2 Phosphatidylglycerol dihexadecanoyl ⇌ Glycerol + Palmitoylcardiolipin (B. subtilis) in the cytosol. palmitoyl-cardiolipin synthase, encoded by JT31_RS22555.
- 2 Diisotetradecanoylphosphatidylglycerol ⇌ Glycerol + Isotetradecanoylcardiolipin (B. subtilis) in the cytosol. isotetradecanoyl-cardiolipin synthase, encoded by JT31_RS22555.
- 2 Dianteisopentadecanoylphosphatidylglycerol ⇌ Glycerol + Anteisopentadecanoylcardiolipin (B. subtilis) in the cytosol. anteisopentadecanoyl-cardiolipin synthase, encoded by JT31_RS22555.
- 35.5403 H2O + 40.1102 ATP + 0.00309647 NAD + 0.00309647 NADP + 0.00309647 CoA + 0.00309647 FAD + 0.00309647 Pyridoxal phosphate + 0.00309647 S-Adenosyl-L-methionine + 0.219088 L-Glutamate + 0.00309647 Heme + 0.00309647 Mn2+ + 0.50987 Glycine + 0.00309647 Zn2+ + 0.427934 L-Alanine + 0.135407 GTP + 0.285438 L-Lysine + 0.200831 L-Aspartate + 0.00309647 GSH + 0.00309647 Sulfate + 0.246697 L-Arginine + 0.0841036 CTP + 0.219088 L-Glutamine + 0.179456 L-Serine + 0.00309647 TPP + 0.00309647 Cu2+ + 0.127801 L-Methionine + 0.0908319 UTP + 0.00309647 Ca2+ + 0.0472019 L-Tryptophan + 0.154519 L-Phenylalanine + 0.120677 L-Tyrosine + 0.0761465 L-Cysteine + 0.00309647 Tetrahydrofolate + 0.00309647 Cl- + 0.375389 L-Leucine + 0.0143858 dATP + 0.00309647 Putrescine + 0.0792636 L-Histidine + 0.184355 L-Proline + 0.200831 L-Asparagine + 0.00309647 Co2+ + 0.352233 L-Valine + 0.211073 L-Threonine + 0.00309647 Calomide + 0.00309647 10-Formyltetrahydrofolate + 0.00309647 K+ + 0.00309647 Riboflavin + 0.0176538 dGTP + 0.00309647 Mg + 0.00309647 Spermidine + 0.241799 L-Isoleucine + 0.00309647 5-Methyltetrahydrofolate + 0.0176538 dCTP + 0.0143858 TTP + 0.00309647 Siroheme + 0.0250106 Bactoprenyl diphosphate + 0.00309647 Fe2+ + 0.00309647 fe3 + 0.00309647 ACP + 0.00309647 2-Demethylmenaquinone 8 + 0.0250106 core oligosaccharide lipid A + 0.00309647 Menaquinone 8 + 0.010648 phosphatidylethanolamine dioctadecanoyl + 0.010648 Phosphatidylglycerol dioctadecanoyl + 0.00309647 Ubiquinone-8 + 0.0250106 Peptidoglycan polymer (n subunits) + 0.010648 Diisoheptadecanoylphosphatidylethanolamine + 0.010648 Dianteisoheptadecanoylphosphatidylethanolamine + 0.010648 Diisoheptadecanoylphosphatidylglycerol + 0.010648 Dianteisoheptadecanoylphosphatidylglycerol + 0.010648 Stearoylcardiolipin (B. subtilis) + 0.010648 Isoheptadecanoylcardiolipin (B. subtilis) + 0.010648 Anteisoheptadecanoylcardiolipin (B. subtilis) + Protein biosynthesis + DNA replication + RNA transcription → 40 ADP + 39.9969 Phosphate + 0.484597 PPi + 40 H+ + 0.00309647 Dimethylbenzimidazole + 0.00309647 Cobinamide + Biomass + 0.00309647 apo-ACP + 0.0250106 Peptidoglycan polymer (n-1 subunits) in the cytosol. GramNegativeBiomass auto biomass, no gene assigned.
- Undecaprenyl-diphospho-N-acetylmuramoyl--N-acetylglucosamine-L-ala-D-glu-meso-2-6-diaminopimeloyl-D-ala-D-ala + Peptidoglycan polymer (n-1 subunits) ⇌ Bactoprenyl diphosphate + Peptidoglycan polymer (n subunits) in the cytosol. Peptidoglycan subunit synthesis, encoded by JT31_RS08320 and JT31_RS13655.
- ATP + 1,2-Diisohexadecanoyl-sn-glycerol ⇌ ADP + 1,2-diisohexadecanoyl-sn-glycerol 3-phosphate in the cytosol. isohexadecanoyl-Diacylglycerol kinase (EC 2.7.1.107), encoded by JT31_RS10780.
- Glycerol-3-phosphate + fa6coa → CoA + 1-isohexadecanoyl-sn-glycerol 3-phosphate in the cytosol. isohexadecanoyl-glycerol-3-phosphate O-acyltransferase (EC 2.3.1.15), encoded by JT31_RS10785 or (JT31_RS04170 and JT31_RS09220).
- CoA + 2 H+ + 14-methyl-pentadecanoyl-ACP ⇌ fa6coa + ACP in the cytosol. 14-methyl-pentadecanoyl-ACP:[acyl-carrier-protein] transferase (EC 2.3.1.0), encoded by JT31_RS04160 and JT31_RS10120.
- CoA + Myristoyl-ACP ⇌ Myristoyl-CoA + ACP in the cytosol. [Acyl-carrier-protein] acetyltransferase, encoded by JT31_RS04160 and JT31_RS10120.
- Glycerol-3-phosphate + Myristoyl-CoA → CoA + 1-tetradecanoyl-sn-glycerol 3-phosphate in the cytosol. myristoyl-glycerol-3-phosphate O-acyltransferase (EC 2.3.1.15), encoded by JT31_RS10785 or (JT31_RS04170 and JT31_RS09220).
- H+ + Myristoyl-CoA + 1-tetradecanoyl-sn-glycerol 3-phosphate → CoA + 1,2-ditetradecanoyl-sn-glycerol 3-phosphate in the cytosol. myristoyl-1-acylglycerol-3-phosphate O-acyltransferase (EC 2.3.1.51), encoded by JT31_RS15265.
- CoA + H+ + Octodecanoyl-ACP ⇌ strcoa + ACP in the cytosol. stearyl-ACP:[acyl-carrier-protein] transferase (EC 2.3.1.3), encoded by JT31_RS04160 and JT31_RS10120.
- H+ + strcoa + 1-octadecanoyl-sn-glycerol 3-phosphate → CoA + 1,2-dioctadecanoyl-sn-glycerol 3-phosphate in the cytosol. stearoyl-1-acylglycerol-3-phosphate O-acyltransferase (EC 2.3.1.51), encoded by JT31_RS15265.
- CoA + 2 H+ + 13-methyl-tetra-decanoyl-ACP ⇌ fa3coa + ACP in the cytosol. 13-methyl-tetra-decanoyl-ACP:[acyl-carrier-protein] transferase (EC 2.3.1.0), encoded by JT31_RS04160 and JT31_RS10120.
- Glycerol-3-phosphate + fa3coa → CoA + 1-isopentadecanoyl-sn-glycerol 3-phosphate in the cytosol. isopentadecanoyl-glycerol-3-phosphate O-acyltransferase (EC 2.3.1.15), encoded by JT31_RS10785 or (JT31_RS04170 and JT31_RS09220).
- fa3coa + 1-isopentadecanoyl-sn-glycerol 3-phosphate → CoA + H+ + 1,2-diisopentadecanoyl-sn-glycerol 3-phosphate in the cytosol. isopentadecanoyl-1-acylglycerol-3-phosphate O-acyltransferase (EC 2.3.1.51), encoded by JT31_RS15265.
- ATP + 1,2-Diisopentadecanoyl-sn-glycerol ⇌ ADP + 1,2-diisopentadecanoyl-sn-glycerol 3-phosphate in the cytosol. isopentadecanoyl-Diacylglycerol kinase (EC 2.7.1.107), encoded by JT31_RS10780.
- CTP + 1,2-diisopentadecanoyl-sn-glycerol 3-phosphate ⇌ PPi + H+ + CDP-1,2-diisopentadecanoylglycerol in the cytosol. isopentadecanoyl-phosphatidate cytidylyltransferase (EC 2.7.7.41), encoded by JT31_RS08205.
- Glycerol-3-phosphate + CDP-1,2-diisopentadecanoylglycerol ⇌ CMP + Diisopentadecanoylphosphatidylglycerophosphate in the cytosol. isopentadecanoyl-CDPdiacylglycerol:sn-glycerol-3-phosphate 3-phosphatidyltransferase (EC 2.7.8.5), encoded by JT31_RS20885.
- H2O + Diisopentadecanoylphosphatidylglycerophosphate → Phosphate + H+ + Diisopentadecanoylphosphatidylglycerol in the cytosol. isopentadecanoyl-Phosphatidylglycerophosphate phosphohydrolase (EC 3.1.3.27), encoded by JT31_RS00140.
- L-Serine + CDP-1,2-diisopentadecanoylglycerol → CMP + 2 H+ + Diisopentadecanoylphosphatidylserine in the cytosol. isopentadecanoyl-CDPdiacylglycerol-serine O-phosphatidyltransferase (EC 2.7.8.8), encoded by JT31_RS16990.
- 2 H+ + Diisopentadecanoylphosphatidylserine ⇌ CO2 + Diisopentadecanoylphosphatidylethanolamine in the cytosol. isopentadecanoyl-phosphatidylserine decarboxylase (EC 4.1.1.65), encoded by JT31_RS09935.
- 2-Methylbutyryl-CoA + ACP ⇌ CoA + H+ + 2-methylbutyryl-ACP in the cytosol. 2-methylbutanoyl-CoA:[acyl-carrier-protein] transferase (EC 2.3.1.0), encoded by JT31_RS04160 and JT31_RS10120.
- Malonyl-acyl-carrierprotein- + 2-methylbutyryl-ACP → CO2 + ACP + 4-methyl-3-oxo-hexanoyl-ACP in the cytosol. 4-methyl-3-oxo-hexanoyl-ACP:malonyl-[acyl-carrier-protein] C-acyltransferase (decarboxylating) (EC 2.3.1.0), encoded by JT31_RS04165 and JT31_RS04145.
- Isobutyryl-CoA + ACP ⇌ CoA + H+ + isobutyryl-ACP in the cytosol. 2-methylpropionyl-CoA:[acyl-carrier-protein] transferase (EC 2.3.1.0), encoded by JT31_RS04160 and JT31_RS10120.
- Malonyl-acyl-carrierprotein- + isobutyryl-ACP → CO2 + ACP + 4-methyl-3-oxo-pentanoyl-ACP in the cytosol. 2-methylpropionyl-ACP:malonyl-[acyl-carrier-protein] C-acyltransferase (decarboxylating) (EC 2.3.1.0), encoded by JT31_RS04165 and JT31_RS04145.
- CoA + 2 H+ + 14-methyl-hexa-decanoyl-ACP ⇌ fa12coa + ACP in the cytosol. 14-methyl-hexa-decanoyl-ACP:[acyl-carrier-protein] transferase (EC 2.3.1.0), encoded by JT31_RS04160 and JT31_RS10120.
- fa12coa + 1-anteisoheptadecanoyl-sn-glycerol 3-phosphate → CoA + H+ + 1,2-dianteisoheptadecanoyl-sn-glycerol 3-phosphate in the cytosol. anteisoheptadecanoyl-1-acylglycerol-3-phosphate O-acyltransferase (EC 2.3.1.51), encoded by JT31_RS15265.
- ATP + 1,2-Dianteisoheptadecanoyl-sn-glycerol ⇌ ADP + 1,2-dianteisoheptadecanoyl-sn-glycerol 3-phosphate in the cytosol. anteisoheptadecanoyl-Diacylglycerol kinase (EC 2.7.1.107), encoded by JT31_RS10780.
- CTP + 1,2-dianteisoheptadecanoyl-sn-glycerol 3-phosphate ⇌ PPi + H+ + CDP-1,2-dianteisoheptadecanoylglycerol in the cytosol. anteisoheptadecanoyl-phosphatidate cytidylyltransferase (EC 2.7.7.41), encoded by JT31_RS08205.
- L-Serine + CDP-1,2-dianteisoheptadecanoylglycerol → CMP + 2 H+ + Dianteisoheptadecanoylphosphatidylserine in the cytosol. anteisoheptadecanoyl-CDPdiacylglycerol-serine O-phosphatidyltransferase (EC 2.7.8.8), encoded by JT31_RS16990.
- 2 H+ + Dianteisoheptadecanoylphosphatidylserine ⇌ CO2 + Dianteisoheptadecanoylphosphatidylethanolamine in the cytosol. anteisoheptadecanoyl-phosphatidylserine decarboxylase (EC 4.1.1.65), encoded by JT31_RS09935.
- Glycerol-3-phosphate + CDP-1,2-dianteisoheptadecanoylglycerol ⇌ CMP + Dianteisoheptadecanoylphosphatidylglycerophosphate in the cytosol. anteisoheptadecanoyl-CDPdiacylglycerol:sn-glycerol-3-phosphate 3-phosphatidyltransferase (EC 2.7.8.5), encoded by JT31_RS20885.
- H2O + Dianteisoheptadecanoylphosphatidylglycerophosphate → Phosphate + H+ + Dianteisoheptadecanoylphosphatidylglycerol in the cytosol. anteisoheptadecanoyl-Phosphatidylglycerophosphate phosphohydrolase (EC 3.1.3.27), encoded by JT31_RS00140.
- Glycerol-3-phosphate + fa12coa → CoA + 1-anteisoheptadecanoyl-sn-glycerol 3-phosphate in the cytosol. anteisoheptadecanoyl-glycerol-3-phosphate O-acyltransferase (EC 2.3.1.15), encoded by JT31_RS10785 or (JT31_RS04170 and JT31_RS09220).
- CoA + 2 H+ + 12-methyl-tetra-decanoyl-ACP ⇌ fa4coa + ACP in the cytosol. 12-methyl-tetra-decanoyl-ACP:[acyl-carrier-protein] transferase (EC 2.3.1.0), encoded by JT31_RS04160 and JT31_RS10120.
- Glycerol-3-phosphate + fa4coa → CoA + 1-anteisopentadecanoyl-sn-glycerol 3-phosphate in the cytosol. anteisopentadecanoyl-glycerol-3-phosphate O-acyltransferase (EC 2.3.1.15), encoded by JT31_RS10785 or (JT31_RS09220 and JT31_RS04170).
- fa4coa + 1-anteisopentadecanoyl-sn-glycerol 3-phosphate → CoA + H+ + 1,2-dianteisopentadecanoyl-sn-glycerol 3-phosphate in the cytosol. anteisopentadecanoyl-1-acylglycerol-3-phosphate O-acyltransferase (EC 2.3.1.51), encoded by JT31_RS15265.
- CTP + 1,2-dianteisopentadecanoyl-sn-glycerol 3-phosphate ⇌ PPi + H+ + CDP-1,2-dianteisopentadecanoylglycerol in the cytosol. anteisopentadecanoyl-phosphatidate cytidylyltransferase (EC 2.7.7.41), encoded by JT31_RS08205.
- L-Serine + CDP-1,2-dianteisopentadecanoylglycerol → CMP + 2 H+ + Dianteisopentadecanoylphosphatidylserine in the cytosol. anteisopentadecanoyl-CDPdiacylglycerol-serine O-phosphatidyltransferase (EC 2.7.8.8), encoded by JT31_RS16990.
- 2 H+ + Dianteisopentadecanoylphosphatidylserine ⇌ CO2 + Dianteisopentadecanoylphosphatidylethanolamine in the cytosol. anteisopentadecanoyl-phosphatidylserine decarboxylase (EC 4.1.1.65), encoded by JT31_RS09935.
- Glycerol-3-phosphate + CDP-1,2-dianteisopentadecanoylglycerol ⇌ CMP + Dianteisopentadecanoylphosphatidylglycerophosphate in the cytosol. anteisopentadecanoyl-CDPdiacylglycerol:sn-glycerol-3-phosphate 3-phosphatidyltransferase (EC 2.7.8.5), encoded by JT31_RS20885.
- H2O + Dianteisopentadecanoylphosphatidylglycerophosphate → Phosphate + H+ + Dianteisopentadecanoylphosphatidylglycerol in the cytosol. anteisopentadecanoyl-Phosphatidylglycerophosphate phosphohydrolase (EC 3.1.3.27), encoded by JT31_RS00140.
- ATP + 1,2-Dianteisopentadecanoyl-sn-glycerol ⇌ ADP + 1,2-dianteisopentadecanoyl-sn-glycerol 3-phosphate in the cytosol. anteisopentadecanoyl-Diacylglycerol kinase (EC 2.7.1.107), encoded by JT31_RS10780.
- CoA + 2 H+ + 12-methyl-tridecanoyl-ACP ⇌ fa1coa + ACP in the cytosol. 12-methyl-tridecanoyl-ACP:[acyl-carrier-protein] transferase (EC 2.3.1.0), encoded by JT31_RS04160 and JT31_RS10120.
- fa1coa + 1-isotetradecanoyl-sn-glycerol 3-phosphate → CoA + H+ + 1,2-diisotetradecanoyl-sn-glycerol 3-phosphate in the cytosol. isotetradecanoyl-1-acylglycerol-3-phosphate O-acyltransferase (EC 2.3.1.51), encoded by JT31_RS15265.
- CTP + 1,2-diisotetradecanoyl-sn-glycerol 3-phosphate ⇌ PPi + H+ + CDP-1,2-diisotetradecanoylglycerol in the cytosol. isotetradecanoyl-phosphatidate cytidylyltransferase (EC 2.7.7.41), encoded by JT31_RS08205.
- L-Serine + CDP-1,2-diisotetradecanoylglycerol → CMP + 2 H+ + Diisotetradecanoylphosphatidylserine in the cytosol. isotetradecanoyl-CDPdiacylglycerol-serine O-phosphatidyltransferase (EC 2.7.8.8), encoded by JT31_RS16990.
- 2 H+ + Diisotetradecanoylphosphatidylserine ⇌ CO2 + Diisotetradecanoylphosphatidylethanolamine in the cytosol. isotetradecanoyl-phosphatidylserine decarboxylase (EC 4.1.1.65), encoded by JT31_RS09935.
- Glycerol-3-phosphate + CDP-1,2-diisotetradecanoylglycerol ⇌ CMP + Diisotetradecanoylphosphatidylglycerophosphate in the cytosol. isotetradecanoyl-CDPdiacylglycerol:sn-glycerol-3-phosphate 3-phosphatidyltransferase (EC 2.7.8.5), encoded by JT31_RS20885.
- H2O + Diisotetradecanoylphosphatidylglycerophosphate → Phosphate + H+ + Diisotetradecanoylphosphatidylglycerol in the cytosol. isotetradecanoyl-Phosphatidylglycerophosphate phosphohydrolase (EC 3.1.3.27), encoded by JT31_RS00140.
- ATP + 1,2-Diisotetradecanoyl-sn-glycerol ⇌ ADP + 1,2-diisotetradecanoyl-sn-glycerol 3-phosphate in the cytosol. isotetradecanoyl-Diacylglycerol kinase (EC 2.7.1.107), encoded by JT31_RS10780.
- Glycerol-3-phosphate + fa1coa → CoA + 1-isotetradecanoyl-sn-glycerol 3-phosphate in the cytosol. isotetradecanoyl-glycerol-3-phosphate O-acyltransferase (EC 2.3.1.15), encoded by JT31_RS10785 or (JT31_RS09220 and JT31_RS04170).
- CoA + 2 H+ + 15-methyl-hexa-decanoyl-ACP ⇌ fa11coa + ACP in the cytosol. 15-methyl-hexa-decanoyl-ACP:[acyl-carrier-protein] transferase (EC 2.3.1.0), encoded by JT31_RS04160 and JT31_RS10120.
- Glycerol-3-phosphate + fa11coa → CoA + 1-isoheptadecanoyl-sn-glycerol 3-phosphate in the cytosol. isoheptadecanoyl-glycerol-3-phosphate O-acyltransferase (EC 2.3.1.15), encoded by JT31_RS10785 or (JT31_RS09220 and JT31_RS04170).
- fa11coa + 1-isoheptadecanoyl-sn-glycerol 3-phosphate → CoA + H+ + 1,2-diisoheptadecanoyl-sn-glycerol 3-phosphate in the cytosol. isoheptadecanoyl-1-acylglycerol-3-phosphate O-acyltransferase (EC 2.3.1.51), encoded by JT31_RS15265.
- ATP + 1,2-Diisoheptadecanoyl-sn-glycerol ⇌ ADP + 1,2-diisoheptadecanoyl-sn-glycerol 3-phosphate in the cytosol. isoheptadecanoyl-Diacylglycerol kinase (EC 2.7.1.107), encoded by JT31_RS10780.
- CTP + 1,2-diisoheptadecanoyl-sn-glycerol 3-phosphate ⇌ PPi + H+ + CDP-1,2-diisoheptadecanoylglycerol in the cytosol. isoheptadecanoyl-phosphatidate cytidylyltransferase (EC 2.7.7.41), encoded by JT31_RS08205.
- L-Serine + CDP-1,2-diisoheptadecanoylglycerol → CMP + 2 H+ + Diisoheptadecanoylphosphatidylserine in the cytosol. isoheptadecanoyl-CDPdiacylglycerol-serine O-phosphatidyltransferase (EC 2.7.8.8), encoded by JT31_RS16990.
- 2 H+ + Diisoheptadecanoylphosphatidylserine ⇌ CO2 + Diisoheptadecanoylphosphatidylethanolamine in the cytosol. isoheptadecanoyl-phosphatidylserine decarboxylase (EC 4.1.1.65), encoded by JT31_RS09935.
- Glycerol-3-phosphate + CDP-1,2-diisoheptadecanoylglycerol ⇌ CMP + Diisoheptadecanoylphosphatidylglycerophosphate in the cytosol. isoheptadecanoyl-CDPdiacylglycerol:sn-glycerol-3-phosphate 3-phosphatidyltransferase (EC 2.7.8.5), encoded by JT31_RS20885.
- H2O + Diisoheptadecanoylphosphatidylglycerophosphate → Phosphate + H+ + Diisoheptadecanoylphosphatidylglycerol in the cytosol. isoheptadecanoyl-Phosphatidylglycerophosphate phosphohydrolase (EC 3.1.3.27), encoded by JT31_RS00140.
- Isovaleryl-CoA + ACP ⇌ CoA + H+ + isovaleryl-ACP in the cytosol. 3-methylbutanoyl-CoA:[acyl-carrier-protein] transferase (EC 2.3.1.0), encoded by JT31_RS04160 and JT31_RS10120.
- Malonyl-acyl-carrierprotein- + isovaleryl-ACP → CO2 + ACP + 5-methyl-3-oxo-hexanoyl-ACP in the cytosol. 3-methylbutanoyl-ACP:malonyl-[acyl-carrier-protein] C-acyltransferase (decarboxylating) (EC 2.3.1.0), encoded by JT31_RS04165 and JT31_RS04145.
- NADPH + H+ + 5-methyl-3-oxo-hexanoyl-ACP ⇌ NADP + 5-methyl-3-hydroxy-hexanoyl-ACP in the cytosol. 5-methyl-3-oxo-hexanoyl-ACP:NADP+ oxidoreductase (EC 1.1.1.0), encoded by JT31_RS12935 and JT31_RS04155 and JT31_RS22295.
- 5-methyl-3-hydroxy-hexanoyl-ACP → H2O + 5-methyl-trans-hex-2-enoyl-ACP in the cytosol. 5-methyl-3-hydroxy-hexanoyl-ACP hydro-lyase (EC 4.2.1.0), no gene assigned.
- NADH + H+ + 5-methyl-trans-hex-2-enoyl-ACP → NAD + 5-methyl-hexanoyl-ACP in the cytosol. 5-methyl-trans-hex-2-enoyl-ACP:NAD+ oxidoreductase (A-specific) (EC 1.3.1.0), encoded by JT31_RS00215.
- Malonyl-acyl-carrierprotein- + 5-methyl-hexanoyl-ACP → CO2 + ACP + 7-methyl-3-oxo-octanoyl-ACP in the cytosol. 5-methyl-hexanoyl-ACP:malonyl-[acyl-carrier-protein] C-acyltransferase (decarboxylating) (EC 2.3.1.0), encoded by JT31_RS04165 and JT31_RS04145.
- NADPH + H+ + 7-methyl-3-oxo-octanoyl-ACP ⇌ NADP + 7-methyl-3-hydroxy-octanoyl-ACP in the cytosol. 7-methyl-3-oxo-octanoyl-ACP:NADP+ oxidoreductase (EC 1.1.1.0), encoded by JT31_RS12935 and JT31_RS04155 and JT31_RS22295.
- 7-methyl-3-hydroxy-octanoyl-ACP → H2O + 7-methyl-trans-oct-2-enoyl-ACP in the cytosol. 7-methyl-3-hydroxy-octanoyl-ACP hydro-lyase (EC 4.2.1.0), no gene assigned.
- NADH + H+ + 7-methyl-trans-oct-2-enoyl-ACP → NAD + 7-methyl-octanoyl-ACP in the cytosol. 7-methyl-trans-oct-2-enoyl-ACP:NAD+ oxidoreductase (A-specific) (EC 1.3.1.0), encoded by JT31_RS00215.
- Malonyl-acyl-carrierprotein- + 7-methyl-octanoyl-ACP → CO2 + ACP + 9-methyl-3-oxo-decanoyl-ACP in the cytosol. 7-methyl-octanoyl-ACP:malonyl-[acyl-carrier-protein] C-acyltransferase (decarboxylating) (EC 2.3.1.0), encoded by JT31_RS04165 and JT31_RS04145.
- NADPH + H+ + 9-methyl-3-oxo-decanoyl-ACP ⇌ NADP + 9-methyl-3-hydroxy-decanoyl-ACP in the cytosol. 9-methyl-3-oxo-decanoyl-ACP:NADP+ oxidoreductase (EC 1.1.1.0), encoded by JT31_RS12935 and JT31_RS04155 and JT31_RS22295.
- 9-methyl-3-hydroxy-decanoyl-ACP → H2O + 9-methyl-trans-dec-2-enoyl-ACP in the cytosol. 9-methyl-3-hydroxy-decanoyl-ACP hydro-lyase (EC 4.2.1.0), no gene assigned.
- NADH + H+ + 9-methyl-trans-dec-2-enoyl-ACP → NAD + 9-methyl-decanoyl-ACP in the cytosol. 9-methyl-trans-dec-2-enoyl-ACP:NAD+ oxidoreductase (A-specific) (EC 1.3.1.0), encoded by JT31_RS00215.
- Malonyl-acyl-carrierprotein- + 9-methyl-decanoyl-ACP → CO2 + ACP + 11-methyl-3-oxo-dodecanoyl-ACP in the cytosol. 9-methyl-decanoyl-ACP:malonyl-[acyl-carrier-protein] C-acyltransferase (decarboxylating) (EC 2.3.1.0), encoded by JT31_RS04165 and JT31_RS04145.
- NADPH + H+ + 11-methyl-3-oxo-dodecanoyl-ACP ⇌ NADP + 11-methyl-3-hydroxy-dodecanoyl-ACP in the cytosol. 11-methyl-3-oxo-dodecanoyl-ACP:NADP+ oxidoreductase (EC 1.1.1.0), encoded by JT31_RS12935 and JT31_RS04155 and JT31_RS22295.
- 11-methyl-3-hydroxy-dodecanoyl-ACP → H2O + 11-methyl-trans-dodec-2-enoyl-ACP in the cytosol. 11-methyl-3-hydroxy-dodecanoyl-ACP hydro-lyase (EC 4.2.1.0), no gene assigned.
- NADH + H+ + 11-methyl-trans-dodec-2-enoyl-ACP → NAD + 11-methyl-dodecanoyl-ACP in the cytosol. 11-methyl-trans-dodec-2-enoyl-ACP:NAD+ oxidoreductase (A-specific) (EC 1.3.1.0), encoded by JT31_RS00215.
- Malonyl-acyl-carrierprotein- + 11-methyl-dodecanoyl-ACP → CO2 + ACP + 13-methyl-3-oxo-tetra-decanoyl-ACP in the cytosol. 11-methyl-dodecanoyl-ACP:malonyl-[acyl-carrier-protein] C-acyltransferase (decarboxylating) (EC 2.3.1.0), encoded by JT31_RS04165 and JT31_RS04145.
- NADPH + H+ + 13-methyl-3-oxo-tetra-decanoyl-ACP ⇌ NADP + 13-methyl-3-hydroxy-tetra-decanoyl-ACP in the cytosol. 13-methyl-3-oxo-tetra-decanoyl-ACP:NADP+ oxidoreductase (EC 1.1.1.0), encoded by JT31_RS12935 and JT31_RS04155 and JT31_RS22295.
- 13-methyl-3-hydroxy-tetra-decanoyl-ACP → H2O + 13-methyl-trans-tetra-dec-2-enoyl-ACP in the cytosol. 13-methyl-3-hydroxy-tetra-decanoyl-ACP hydro-lyase (EC 4.2.1.0), no gene assigned.
- NADH + H+ + 13-methyl-trans-tetra-dec-2-enoyl-ACP → NAD + 13-methyl-tetra-decanoyl-ACP in the cytosol. 13-methyl-trans-tetra-dec-2-enoyl-ACP:NAD+ oxidoreductase (A-specific) (EC 1.3.1.0), encoded by JT31_RS00215.
- Malonyl-acyl-carrierprotein- + 13-methyl-tetra-decanoyl-ACP → CO2 + ACP + 15-methyl-3-oxo-hexa-decanoyl-ACP in the cytosol. 13-methyl-tetra-decanoyl-ACP:malonyl-[acyl-carrier-protein] C-acyltransferase (decarboxylating) (EC 2.3.1.0), encoded by JT31_RS04165 and JT31_RS04145.
- NADPH + H+ + 15-methyl-3-oxo-hexa-decanoyl-ACP ⇌ NADP + 15-methyl-3-hydroxy-hexa-decanoyl-ACP in the cytosol. 15-methyl-3-oxo-hexa-decanoyl-ACP:NADP+ oxidoreductase (EC 1.1.1.0), encoded by JT31_RS12935 and JT31_RS04155 and JT31_RS22295.
- 15-methyl-3-hydroxy-hexa-decanoyl-ACP → H2O + 15-methyl-trans-hexa-dec-2-enoyl-ACP in the cytosol. 15-methyl-3-hydroxy-hexa-decanoyl-ACP hydro-lyase (EC 4.2.1.0), no gene assigned.
- NADH + H+ + 15-methyl-trans-hexa-dec-2-enoyl-ACP → NAD + 15-methyl-hexa-decanoyl-ACP in the cytosol. 15-methyl-trans-hexa-dec-2-enoyl-ACP:NAD+ oxidoreductase (A-specific) (EC 1.3.1.0), encoded by JT31_RS00215.
- NADPH + H+ + 4-methyl-3-oxo-pentanoyl-ACP ⇌ NADP + 4-methyl-3-hydroxy-pentanoyl-ACP in the cytosol. 4-methyl-3-oxo-pentanoyl-ACP:NADP+ oxidoreductase (EC 1.1.1.0), encoded by JT31_RS12935 and JT31_RS04155 and JT31_RS22295.
- NADPH + H+ + 4-methyl-3-oxo-hexanoyl-ACP ⇌ NADP + 4-methyl-3-hydroxy-hexanoyl-ACP in the cytosol. 4-methyl-3-oxo-hexanoyl-ACP:NADP+ oxidoreductase (EC 1.1.1.0), encoded by JT31_RS12935 and JT31_RS04155 and JT31_RS22295.
- 4-methyl-3-hydroxy-hexanoyl-ACP → H2O + 4-methyl-trans-hex-2-enoyl-ACP in the cytosol. 4-methyl-3-hydroxy-hexanoyl-ACP hydro-lyase (EC 4.2.1.0), no gene assigned.
- NADH + H+ + 4-methyl-trans-hex-2-enoyl-ACP → NAD + 4-methyl-hexanoyl-ACP in the cytosol. 4-methyl-trans-hex-2-enoyl-ACP:NAD+ oxidoreductase (A-specific) (EC 1.3.1.0), encoded by JT31_RS00215.
- Malonyl-acyl-carrierprotein- + 4-methyl-hexanoyl-ACP → CO2 + ACP + 6-methyl-3-oxo-octanoyl-ACP in the cytosol. 4-methyl-hexanoyl-ACP:malonyl-[acyl-carrier-protein] C-acyltransferase (decarboxylating) (EC 2.3.1.0), encoded by JT31_RS04165 and JT31_RS04145.
- NADPH + H+ + 6-methyl-3-oxo-octanoyl-ACP ⇌ NADP + 6-methyl-3-hydroxy-octanoyl-ACP in the cytosol. 6-methyl-3-oxo-octanoyl-ACP:NADP+ oxidoreductase (EC 1.1.1.0), encoded by JT31_RS12935 and JT31_RS04155 and JT31_RS22295.
- 6-methyl-3-hydroxy-octanoyl-ACP → H2O + 6-methyl-trans-oct-2-enoyl-ACP in the cytosol. 6-methyl-3-hydroxy-octanoyl-ACP hydro-lyase (EC 4.2.1.0), no gene assigned.
- NADH + H+ + 6-methyl-trans-oct-2-enoyl-ACP → NAD + 6-methyl-octanoyl-ACP in the cytosol. 6-methyl-trans-oct-2-enoyl-ACP:NAD+ oxidoreductase (A-specific) (EC 1.3.1.0), encoded by JT31_RS00215.
- Malonyl-acyl-carrierprotein- + 6-methyl-octanoyl-ACP → CO2 + ACP + 8-methyl-3-oxo-decanoyl-ACP in the cytosol. 6-methyl-octanoyl-ACP:malonyl-[acyl-carrier-protein] C-acyltransferase (decarboxylating) (EC 2.3.1.0), encoded by JT31_RS04165 and JT31_RS04145.
- NADPH + H+ + 8-methyl-3-oxo-decanoyl-ACP ⇌ NADP + 8-methyl-3-hydroxy-decanoyl-ACP in the cytosol. 8-methyl-3-oxo-decanoyl-ACP:NADP+ oxidoreductase (EC 1.1.1.0), encoded by JT31_RS12935 and JT31_RS04155 and JT31_RS22295.